Fatty acid elongation in Legionella pneumophila serogroup 1 (strain 2300/99 Alcoy)
Subsystem of Path2Models BMID000000141414, a genome-scale metabolic model of Legionella pneumophila serogroup 1 (strain 2300/99 Alcoy). It holds 25 reactions and 13 genes.
The model assigns no subsystems; reactions are grouped by the KEGG pathway of their KEGG reaction, so a group may be only a fragment of its pathway. Arrows are two-way because the pipeline did not curate directions.

reaction | equation | compartment | EC | gene rule | PMID
MNXR343_i: butanoyl-CoA:acetyl-CoA C-butanoyltransferase | CoA + 3-oxohexanoyl-CoA <=> acetyl-CoA(4-) + butanoyl-CoA | intracellular | 2.3.1.155, 2.3.1.16, 2.3.1.9 | lpa_02316 or lpa_02637 or lpa_01997 | -
MNXR344_i: Hexanoyl-CoA:acetyl-CoA C-acyltransferase | CoA + 3-oxooctanoyl-CoA <=> acetyl-CoA(4-) + hexanoyl-CoA | intracellular | 2.3.1.155, 2.3.1.16, 2.3.1.9 | lpa_01997 | -
MNXR345_i: Octanoyl-CoA:acetyl-CoA C-acyltransferase | CoA + 3-oxodecanoyl-CoA <=> acetyl-CoA(4-) + octanoyl-CoA(4-) | intracellular | 2.3.1.155, 2.3.1.16, 2.3.1.9 | lpa_01997 | -
MNXR346_i: Decanoyl-CoA:acetyl-CoA C-acyltransferase | CoA + 3-oxolauroyl-CoA <=> acetyl-CoA(4-) + decanoyl-CoA | intracellular | 2.3.1.155, 2.3.1.16, 2.3.1.9 | lpa_01997 | -
MNXR347_i: Lauroyl-CoA:acetyl-CoA C-acyltransferase | CoA + 3-oxotetradecanoyl-CoA <=> acetyl-CoA(4-) + lauroyl-CoA(4-) | intracellular | 2.3.1.155, 2.3.1.16, 2.3.1.9 | lpa_01997 | -
MNXR348_i: myristoyl-CoA:acetylCoA C-myristoyltransferase | CoA + 3-oxopalmitoyl-CoA(4-) <=> acetyl-CoA(4-) + myristoyl-CoA(4-) | intracellular | 2.3.1.155, 2.3.1.16, 2.3.1.9 | lpa_01997 | -
MNXR15513_i: trans-Tetradec-2-enoyl-CoA reductase | H(+) + NADPH + trans-tetradec-2-enoyl-CoA <=> myristoyl-CoA(4-) + NADP(+) | intracellular | 1.3.1.38, 1.3.1.8 | lpa_00506 or lpa_02501 | -
MNXR14765_i: hexadecanoyl-CoA:NADP+ trans-2-oxidoreductase | H(+) + (E)-hexadec-2-enoyl-CoA + NADPH <=> NADP(+) + palmitoyl-CoA | intracellular | 1.3.1.38, 1.3.1.8 | lpa_00506 or lpa_02501 | -
MNXR15466_i: trans-Dodec-2-enoyl-CoA reductase | H(+) + NADPH + trans-dodec-2-enoyl-CoA(4-) <=> lauroyl-CoA(4-) + NADP(+) | intracellular | 1.3.1.38, 1.3.1.8 | lpa_00506 or lpa_02501 | -
MNXR15771_i: trans-Dec-2-enoyl-CoA reductase | H(+) + trans-dec-2-enoyl-CoA + NADPH <=> decanoyl-CoA + NADP(+) | intracellular | 1.3.1.38, 1.3.1.8 | lpa_00506 or lpa_02501 | -
MNXR11079_i: trans-Oct-2-enoyl-CoA reductase | H(+) + NADPH + trans-oct-2-enoyl-CoA <=> octanoyl-CoA(4-) + NADP(+) | intracellular | 1.3.1.38, 1.3.1.8 | lpa_00506 or lpa_02501 | -
MNXR11078_i: trans-Hex-2-enoyl-CoA reductase | H(+) + NADPH + trans-hex-2-enoyl-CoA <=> NADP(+) + hexanoyl-CoA | intracellular | 1.3.1.38, 1.3.1.8 | lpa_00506 or lpa_02501 | -
MNXR1988_i: Palmitoyl-CoA hydrolase | H2O + palmitoyl-CoA <=> H(+) + palmitate + CoA | intracellular | 3.1.2.2, 3.1.2.22 | lpa_04113 or lpa_02256 or lpa_03204 | -
MNXR2901_i: (S)-hydroxyhexanoyl-CoA:NAD+ oxidoreductase | H(+) + NADH(2-) + 3-oxohexanoyl-CoA <=> (S)-3-hydroxyhexanoyl-CoA + NAD(+) | intracellular | 1.1.1.211, 1.1.1.35 | lpa_01996 or lpa_02315 | -
MNXR1866_i: (S)-Hydroxyhexanoyl-CoA hydro-lyase | H2O + trans-hex-2-enoyl-CoA <=> (S)-3-hydroxyhexanoyl-CoA | intracellular | 4.2.1.-, 4.2.1.17, 4.2.1.74 | lpa_02315 | -
MNXR2902_i: (S)-hydroxyoctanoyl-CoA:NAD+ oxidoreductase | H(+) + NADH(2-) + 3-oxooctanoyl-CoA <=> (S)-3-hydroxyoctanoyl-CoA + NAD(+) | intracellular | 1.1.1.211, 1.1.1.35 | lpa_01996 or lpa_02315 | -
MNXR1867_i: (S)-Hydroxyoctanoyl-CoA hydro-lyase | H2O + trans-oct-2-enoyl-CoA <=> (S)-3-hydroxyoctanoyl-CoA | intracellular | 4.2.1.17, 4.2.1.74 | lpa_02315 | -
MNXR2903_i: (S)-hydroxydecanoyl-CoA:NAD+ oxidoreductase | H(+) + NADH(2-) + 3-oxodecanoyl-CoA <=> (S)-3-hydroxydecanoyl-CoA + NAD(+) | intracellular | 1.1.1.211, 1.1.1.35 | lpa_01996 or lpa_02315 | -
MNXR1868_i: (S)-Hydroxydecanoyl-CoA hydro-lyase | H2O + trans-dec-2-enoyl-CoA <=> (S)-3-hydroxydecanoyl-CoA | intracellular | 4.2.1.17, 4.2.1.74 | lpa_02315 or MetaCyc_GHRR_971_MONOMER or MetaCyc_GHRR_972_MONOMER or MetaCyc_GHRR_1949_MONOMER | -
MNXR2904_i: (S)-3-hydroxydodecanoyl-CoA:NAD+ oxidoreductase | H(+) + NADH(2-) + 3-oxolauroyl-CoA <=> (S)-3-hydroxylauroyl-CoA + NAD(+) | intracellular | 1.1.1.211, 1.1.1.35 | lpa_01996 or lpa_02315 | -
MNXR1869_i: (S)-3-Hydroxydodecanoyl-CoA hydro-lyase | H2O + trans-dodec-2-enoyl-CoA(4-) <=> (S)-3-hydroxylauroyl-CoA | intracellular | 4.2.1.17, 4.2.1.74 | lpa_02315 | -
MNXR2905_i: (S)-3-Hydroxytetradecanoyl-CoA:NAD+ oxidoreductase | H(+) + NADH(2-) + 3-oxotetradecanoyl-CoA <=> (S)-3-hydroxytetradecanoyl-CoA + NAD(+) | intracellular | 1.1.1.211, 1.1.1.35 | lpa_01996 or lpa_02315 | -
MNXR1870_i: (S)-3-Hydroxytetradecanoyl-CoA hydro-lyase | H2O + trans-tetradec-2-enoyl-CoA <=> (S)-3-hydroxytetradecanoyl-CoA | intracellular | 4.2.1.17, 4.2.1.74 | lpa_02315 | -
MNXR2906_i: (S)-3-Hydroxyhexadecanoyl-CoA:NAD+ oxidoreductase | H(+) + NADH(2-) + 3-oxopalmitoyl-CoA(4-) <=> NAD(+) + (S)-3-hydroxypalmitoyl-CoA | intracellular | 1.1.1.211, 1.1.1.35 | lpa_01996 or lpa_02315 | -
MNXR1871_i: (S)-3-Hydroxyhexadecanoyl-CoA hydro-lyase | H2O + (E)-hexadec-2-enoyl-CoA <=> (S)-3-hydroxypalmitoyl-CoA | intracellular | 4.2.1.17, 4.2.1.74 | lpa_02315 | -